galactolipid synthesis, prokaryotic pathway in an organism or community that the file does not name
Subsystem of Model Exported from COBRA Toolbox (emilpaulitz/PCM), a genome-scale metabolic model of an organism or community that the file does not name. It holds 36 reactions and 4 genes.

1. monogalactosyldiacylglycerol synthase (MGDGS_h1), EC 2.4.1.46
   UDP-alpha-D-galactose [chloroplast] + [GL0201] DG(16:0/16:0) [chloroplastMembrane] + 0.44804 prot_standard [chloroplast] → Uridine diphosphate [chloroplast] + H+, proton [chloroplast] + [GL0501] MGDG(16:0/16:0) [chloroplastMembrane]

2. palmitoyl-(glycerolipid) 7-desaturase (FAD5_h1), EC 1.14.19.42
   O2, oxygen [chloroplast] + 2 H+, proton [chloroplast] + 2 Reduced ferredoxin [chloroplast] + [GL0501] MGDG(16:0/16:0) [chloroplastMembrane] + 58.6095 prot_G00938 [chloroplast] → 2 H2O, water [chloroplast] + 2 Oxidized ferredoxin [chloroplast] + [GL0501] MGDG(16:0/16:1(7Z)) [chloroplastMembrane]
   Genes: ATBur_0_3G25030

3. palmitoyl-(glycerolipid) 7-desaturase (FAD5_h2), EC 1.14.19.42
   O2, oxygen [chloroplast] + 2 H+, proton [chloroplast] + 2 Reduced ferredoxin [chloroplast] + [GL0501] MGDG(16:0/16:1(7Z)) [chloroplastMembrane] + 58.6095 prot_G00938 [chloroplast] → 2 H2O, water [chloroplast] + 2 Oxidized ferredoxin [chloroplast] + [GL0501] MGDG(16:1(7Z)/16:1(7Z)) [chloroplastMembrane]
   Genes: ATBur_0_3G25030

4. omega-6 fatty acid desaturase, chloroplastic (FAD6_h1), EC 1.14.19.23
   O2, oxygen [chloroplast] + 2 H+, proton [chloroplast] + 2 Reduced ferredoxin [chloroplast] + [GL0501] MGDG(16:1(7Z)/16:1(7Z)) [chloroplastMembrane] + 91.6688 prot_G01065 [chloroplast] → 2 H2O, water [chloroplast] + 2 Oxidized ferredoxin [chloroplast] + [GL0501] MGDG(16:1(7Z)/16:2(7Z,10Z)) [chloroplastMembrane]
   Genes: ATBur_0_4G38080

5. omega-6 fatty acid desaturase, chloroplastic (FAD6_h2), EC 1.14.19.23
   O2, oxygen [chloroplast] + 2 H+, proton [chloroplast] + 2 Reduced ferredoxin [chloroplast] + [GL0501] MGDG(16:1(7Z)/16:2(7Z,10Z)) [chloroplastMembrane] + 91.6688 prot_G01065 [chloroplast] → 2 H2O, water [chloroplast] + 2 Oxidized ferredoxin [chloroplast] + [GL0501] MGDG(16:2(7Z,10Z)/16:2(7Z,10Z)) [chloroplastMembrane]
   Genes: ATBur_0_4G38080

6. sn-2 acyl-lipid omega-3 desaturase, chloroplastic (FAD7_8_h1_EXP_1), EC 1.14.19.35
   O2, oxygen [chloroplast] + 2 H+, proton [chloroplast] + 2 Reduced ferredoxin [chloroplast] + [GL0501] MGDG(16:2(7Z,10Z)/16:2(7Z,10Z)) [chloroplastMembrane] + 70.4363 prot_G00842 [chloroplast] → 2 H2O, water [chloroplast] + 2 Oxidized ferredoxin [chloroplast] + [GL0501] MGDG(16:2(7Z,10Z)/16:3(7Z,10Z,13Z)) [chloroplastMembrane]
   Genes: ATBur_0_3G20070

7. digalactosyldiacylglycerol synthase (DGDGS_h6), EC 2.4.1.241
   UDP-alpha-D-galactose [chloroplast] + [GL0501] MGDG(16:2(7Z,10Z)/16:3(7Z,10Z,13Z)) [chloroplastMembrane] + 0.44804 prot_standard [chloroplast] → Uridine diphosphate [chloroplast] + H+, proton [chloroplast] + [GL0501] DGDG(16:2(7Z,10Z)/16:3(7Z,10Z,13Z)) [chloroplastMembrane]

8. palmitoyl-(glycerolipid) 7-desaturase (FAD5_h3), EC 1.14.19.42
   O2, oxygen [chloroplast] + 2 H+, proton [chloroplast] + 2 Reduced ferredoxin [chloroplast] + [GL0501] MGDG(18:1(9Z)/16:0), prokaryotic [chloroplastMembrane] + 58.6095 prot_G00938 [chloroplast] → 2 H2O, water [chloroplast] + 2 Oxidized ferredoxin [chloroplast] + [GL0501] MGDG(18:1(9Z)/16:1(7Z)), prokaryotic [chloroplastMembrane]
   Genes: ATBur_0_3G25030

9. omega-6 fatty acid desaturase, chloroplastic (FAD6_h3), EC 1.14.19.23
   O2, oxygen [chloroplast] + 2 H+, proton [chloroplast] + 2 Reduced ferredoxin [chloroplast] + [GL0501] MGDG(18:1(9Z)/16:1(7Z)), prokaryotic [chloroplastMembrane] + 91.6688 prot_G01065 [chloroplast] → 2 H2O, water [chloroplast] + 2 Oxidized ferredoxin [chloroplast] + [GL0501] MGDG(18:2(9Z,12Z)/16:1(7Z)), prokaryotic [chloroplastMembrane]
   Genes: ATBur_0_4G38080

10. omega-6 fatty acid desaturase, chloroplastic (FAD6_h5), EC 1.14.19.23
   O2, oxygen [chloroplast] + 2 H+, proton [chloroplast] + 2 Reduced ferredoxin [chloroplast] + [GL0501] MGDG(18:2(9Z,12Z)/16:1(7Z)), prokaryotic [chloroplastMembrane] + 91.6688 prot_G01065 [chloroplast] → 2 H2O, water [chloroplast] + 2 Oxidized ferredoxin [chloroplast] + [GL0501] MGDG(18:2(9Z,12Z)/16:2(7Z,10Z)), prokaryotic [chloroplastMembrane]
   Genes: ATBur_0_4G38080

11. sn-2 acyl-lipid omega-3 desaturase, chloroplastic (FAD7_8_h3_EXP_1), EC 1.14.19.35
   O2, oxygen [chloroplast] + 2 H+, proton [chloroplast] + 2 Reduced ferredoxin [chloroplast] + [GL0501] MGDG(18:2(9Z,12Z)/16:2(7Z,10Z)), prokaryotic [chloroplastMembrane] + 70.4363 prot_G00842 [chloroplast] → 2 H2O, water [chloroplast] + 2 Oxidized ferredoxin [chloroplast] + [GL0501] MGDG(18:2(9Z,12Z)/16:3(7Z,10Z,13Z)), prokaryotic [chloroplastMembrane]
   Genes: ATBur_0_3G20070

12. sn-2 acyl-lipid omega-3 desaturase, chloroplastic (FAD7_8_h5_EXP_1), EC 1.14.19.35
   O2, oxygen [chloroplast] + 2 H+, proton [chloroplast] + 2 Reduced ferredoxin [chloroplast] + [GL0501] MGDG(18:2(9Z,12Z)/16:3(7Z,10Z,13Z)), prokaryotic [chloroplastMembrane] + 70.4363 prot_G00842 [chloroplast] → 2 H2O, water [chloroplast] + 2 Oxidized ferredoxin [chloroplast] + [GL0501] MGDG(18:3(9Z,12Z,15Z)/16:3(7Z,10Z,13Z)), prokaryotic [chloroplastMembrane]
   Genes: ATBur_0_3G20070

13. sn-2 acyl-lipid omega-3 desaturase, chloroplastic (FAD7_8_h5_EXP_2), EC 1.14.19.35
   O2, oxygen [chloroplast] + 2 H+, proton [chloroplast] + 2 Reduced ferredoxin [chloroplast] + [GL0501] MGDG(18:2(9Z,12Z)/16:3(7Z,10Z,13Z)), prokaryotic [chloroplastMembrane] + 69.1585 prot_G01220 [chloroplast] → 2 H2O, water [chloroplast] + 2 Oxidized ferredoxin [chloroplast] + [GL0501] MGDG(18:3(9Z,12Z,15Z)/16:3(7Z,10Z,13Z)), prokaryotic [chloroplastMembrane]
   Genes: ATBur_0_5G14420

14. sn-2 acyl-lipid omega-3 desaturase, chloroplastic (FAD7_8_h3_EXP_2), EC 1.14.19.35
   O2, oxygen [chloroplast] + 2 H+, proton [chloroplast] + 2 Reduced ferredoxin [chloroplast] + [GL0501] MGDG(18:2(9Z,12Z)/16:2(7Z,10Z)), prokaryotic [chloroplastMembrane] + 69.1585 prot_G01220 [chloroplast] → 2 H2O, water [chloroplast] + 2 Oxidized ferredoxin [chloroplast] + [GL0501] MGDG(18:2(9Z,12Z)/16:3(7Z,10Z,13Z)), prokaryotic [chloroplastMembrane]
   Genes: ATBur_0_5G14420

15. sn-2 acyl-lipid omega-3 desaturase, chloroplastic (FAD7_8_h4_EXP_1), EC 1.14.19.35
   O2, oxygen [chloroplast] + 2 H+, proton [chloroplast] + 2 Reduced ferredoxin [chloroplast] + [GL0501] MGDG(18:2(9Z,12Z)/16:2(7Z,10Z)), prokaryotic [chloroplastMembrane] + 70.4363 prot_G00842 [chloroplast] → 2 H2O, water [chloroplast] + 2 Oxidized ferredoxin [chloroplast] + [GL0501] MGDG(18:3(9Z,12Z,15Z)/16:2(7Z,10Z)), prokaryotic [chloroplastMembrane]
   Genes: ATBur_0_3G20070

16. sn-2 acyl-lipid omega-3 desaturase, chloroplastic (FAD7_8_h6_EXP_1), EC 1.14.19.35
   O2, oxygen [chloroplast] + 2 H+, proton [chloroplast] + 2 Reduced ferredoxin [chloroplast] + [GL0501] MGDG(18:3(9Z,12Z,15Z)/16:2(7Z,10Z)), prokaryotic [chloroplastMembrane] + 70.4363 prot_G00842 [chloroplast] → 2 H2O, water [chloroplast] + 2 Oxidized ferredoxin [chloroplast] + [GL0501] MGDG(18:3(9Z,12Z,15Z)/16:3(7Z,10Z,13Z)), prokaryotic [chloroplastMembrane]
   Genes: ATBur_0_3G20070

17. sn-2 acyl-lipid omega-3 desaturase, chloroplastic (FAD7_8_h6_EXP_2), EC 1.14.19.35
   O2, oxygen [chloroplast] + 2 H+, proton [chloroplast] + 2 Reduced ferredoxin [chloroplast] + [GL0501] MGDG(18:3(9Z,12Z,15Z)/16:2(7Z,10Z)), prokaryotic [chloroplastMembrane] + 69.1585 prot_G01220 [chloroplast] → 2 H2O, water [chloroplast] + 2 Oxidized ferredoxin [chloroplast] + [GL0501] MGDG(18:3(9Z,12Z,15Z)/16:3(7Z,10Z,13Z)), prokaryotic [chloroplastMembrane]
   Genes: ATBur_0_5G14420

18. sn-2 acyl-lipid omega-3 desaturase, chloroplastic (FAD7_8_h4_EXP_2), EC 1.14.19.35
   O2, oxygen [chloroplast] + 2 H+, proton [chloroplast] + 2 Reduced ferredoxin [chloroplast] + [GL0501] MGDG(18:2(9Z,12Z)/16:2(7Z,10Z)), prokaryotic [chloroplastMembrane] + 69.1585 prot_G01220 [chloroplast] → 2 H2O, water [chloroplast] + 2 Oxidized ferredoxin [chloroplast] + [GL0501] MGDG(18:3(9Z,12Z,15Z)/16:2(7Z,10Z)), prokaryotic [chloroplastMembrane]
   Genes: ATBur_0_5G14420

19. omega-6 fatty acid desaturase, chloroplastic (FAD6_h4), EC 1.14.19.23
   O2, oxygen [chloroplast] + 2 H+, proton [chloroplast] + 2 Reduced ferredoxin [chloroplast] + [GL0501] MGDG(18:1(9Z)/16:1(7Z)), prokaryotic [chloroplastMembrane] + 91.6688 prot_G01065 [chloroplast] → 2 H2O, water [chloroplast] + 2 Oxidized ferredoxin [chloroplast] + [GL0501] MGDG(18:1(9Z)/16:2(7Z,10Z)), prokaryotic [chloroplastMembrane]
   Genes: ATBur_0_4G38080

20. omega-6 fatty acid desaturase, chloroplastic (FAD6_h6), EC 1.14.19.23
   O2, oxygen [chloroplast] + 2 H+, proton [chloroplast] + 2 Reduced ferredoxin [chloroplast] + [GL0501] MGDG(18:1(9Z)/16:2(7Z,10Z)), prokaryotic [chloroplastMembrane] + 91.6688 prot_G01065 [chloroplast] → 2 H2O, water [chloroplast] + 2 Oxidized ferredoxin [chloroplast] + [GL0501] MGDG(18:2(9Z,12Z)/16:2(7Z,10Z)), prokaryotic [chloroplastMembrane]
   Genes: ATBur_0_4G38080

21. omega-6 fatty acid desaturase, chloroplastic (FAD6_h10), EC 1.14.19.23
   O2, oxygen [chloroplast] + 2 H+, proton [chloroplast] + 2 Reduced ferredoxin [chloroplast] + [GL0501] DGDG(18:1(9Z)/16:0), prokaryotic [chloroplastMembrane] + 91.6688 prot_G01065 [chloroplast] → 2 H2O, water [chloroplast] + 2 Oxidized ferredoxin [chloroplast] + [GL0501] DGDG(18:2(9Z,12Z)/16:0), prokaryotic [chloroplastMembrane]
   Genes: ATBur_0_4G38080

22. sn-2 acyl-lipid omega-3 desaturase, chloroplastic (FAD7_8_h8_EXP_1), EC 1.14.19.35
   O2, oxygen [chloroplast] + 2 H+, proton [chloroplast] + 2 Reduced ferredoxin [chloroplast] + [GL0501] DGDG(18:2(9Z,12Z)/16:0), prokaryotic [chloroplastMembrane] + 70.4363 prot_G00842 [chloroplast] → 2 H2O, water [chloroplast] + 2 Oxidized ferredoxin [chloroplast] + [GL0501] DGDG(18:3(9Z,12Z,15Z)/16:0), prokaryotic [chloroplastMembrane]
   Genes: ATBur_0_3G20070

23. sn-2 acyl-lipid omega-3 desaturase, chloroplastic (FAD7_8_h8_EXP_2), EC 1.14.19.35
   O2, oxygen [chloroplast] + 2 H+, proton [chloroplast] + 2 Reduced ferredoxin [chloroplast] + [GL0501] DGDG(18:2(9Z,12Z)/16:0), prokaryotic [chloroplastMembrane] + 69.1585 prot_G01220 [chloroplast] → 2 H2O, water [chloroplast] + 2 Oxidized ferredoxin [chloroplast] + [GL0501] DGDG(18:3(9Z,12Z,15Z)/16:0), prokaryotic [chloroplastMembrane]
   Genes: ATBur_0_5G14420

24. omega-6 fatty acid desaturase, chloroplastic (FAD6_h11), EC 1.14.19.23
   O2, oxygen [chloroplast] + 2 H+, proton [chloroplast] + 2 Reduced ferredoxin [chloroplast] + [GL0501] DGDG(18:1(9Z)/16:2(7Z,10Z)), prokaryotic [chloroplastMembrane] + 91.6688 prot_G01065 [chloroplast] → 2 H2O, water [chloroplast] + 2 Oxidized ferredoxin [chloroplast] + [GL0501] DGDG(18:2(9Z,12Z)/16:2(7Z,10Z)), prokaryotic [chloroplastMembrane]
   Genes: ATBur_0_4G38080

25. sn-2 acyl-lipid omega-3 desaturase, chloroplastic (FAD7_8_h9_EXP_1), EC 1.14.19.35
   O2, oxygen [chloroplast] + 2 H+, proton [chloroplast] + 2 Reduced ferredoxin [chloroplast] + [GL0501] DGDG(18:2(9Z,12Z)/16:2(7Z,10Z)), prokaryotic [chloroplastMembrane] + 70.4363 prot_G00842 [chloroplast] → 2 H2O, water [chloroplast] + 2 Oxidized ferredoxin [chloroplast] + [GL0501] DGDG(18:3(9Z,12Z,15Z)/16:2(7Z,10Z)), prokaryotic [chloroplastMembrane]
   Genes: ATBur_0_3G20070

26. sn-2 acyl-lipid omega-3 desaturase, chloroplastic (FAD7_8_h9_EXP_2), EC 1.14.19.35
   O2, oxygen [chloroplast] + 2 H+, proton [chloroplast] + 2 Reduced ferredoxin [chloroplast] + [GL0501] DGDG(18:2(9Z,12Z)/16:2(7Z,10Z)), prokaryotic [chloroplastMembrane] + 69.1585 prot_G01220 [chloroplast] → 2 H2O, water [chloroplast] + 2 Oxidized ferredoxin [chloroplast] + [GL0501] DGDG(18:3(9Z,12Z,15Z)/16:2(7Z,10Z)), prokaryotic [chloroplastMembrane]
   Genes: ATBur_0_5G14420

27. omega-6 fatty acid desaturase, chloroplastic (FAD6_h7), EC 1.14.19.23
   O2, oxygen [chloroplast] + 2 H+, proton [chloroplast] + 2 Reduced ferredoxin [chloroplast] + [GL0501] MGDG(16:0/16:1(7Z)) [chloroplastMembrane] + 91.6688 prot_G01065 [chloroplast] → 2 H2O, water [chloroplast] + 2 Oxidized ferredoxin [chloroplast] + [GL0501] MGDG(16:0/16:2(7Z,10Z)) [chloroplastMembrane]
   Genes: ATBur_0_4G38080

28. sn-2 acyl-lipid omega-3 desaturase, chloroplastic (FAD7_8_h2_EXP_1), EC 1.14.19.35
   O2, oxygen [chloroplast] + 2 H+, proton [chloroplast] + 2 Reduced ferredoxin [chloroplast] + [GL0501] MGDG(16:0/16:2(7Z,10Z)) [chloroplastMembrane] + 70.4363 prot_G00842 [chloroplast] → 2 H2O, water [chloroplast] + 2 Oxidized ferredoxin [chloroplast] + [GL0501] MGDG(16:0/16:3(7Z,10Z,13Z)) [chloroplastMembrane]
   Genes: ATBur_0_3G20070

29. sn-2 acyl-lipid omega-3 desaturase, chloroplastic (FAD7_8_h2_EXP_2), EC 1.14.19.35
   O2, oxygen [chloroplast] + 2 H+, proton [chloroplast] + 2 Reduced ferredoxin [chloroplast] + [GL0501] MGDG(16:0/16:2(7Z,10Z)) [chloroplastMembrane] + 69.1585 prot_G01220 [chloroplast] → 2 H2O, water [chloroplast] + 2 Oxidized ferredoxin [chloroplast] + [GL0501] MGDG(16:0/16:3(7Z,10Z,13Z)) [chloroplastMembrane]
   Genes: ATBur_0_5G14420

30. omega-6 fatty acid desaturase, chloroplastic (FAD6_h8), EC 1.14.19.23
   O2, oxygen [chloroplast] + 2 H+, proton [chloroplast] + 2 Reduced ferredoxin [chloroplast] + [GL0501] DGDG(16:1(7Z)/16:1(7Z)) [chloroplastMembrane] + 91.6688 prot_G01065 [chloroplast] → 2 H2O, water [chloroplast] + 2 Oxidized ferredoxin [chloroplast] + [GL0501] DGDG(16:1(7Z)_16:2(7Z,10Z)) [chloroplastMembrane]
   Genes: ATBur_0_4G38080

31. omega-6 fatty acid desaturase, chloroplastic (FAD6_h9), EC 1.14.19.23
   O2, oxygen [chloroplast] + 2 H+, proton [chloroplast] + 2 Reduced ferredoxin [chloroplast] + [GL0501] DGDG(16:1(7Z)_16:2(7Z,10Z)) [chloroplastMembrane] + 91.6688 prot_G01065 [chloroplast] → 2 H2O, water [chloroplast] + 2 Oxidized ferredoxin [chloroplast] + [GL0501] DGDG(16:2(7Z,10Z)/16:2(7Z,10Z)) [chloroplastMembrane]
   Genes: ATBur_0_4G38080

32. sn-2 acyl-lipid omega-3 desaturase, chloroplastic (FAD7_8_h7_EXP_1), EC 1.14.19.35
   O2, oxygen [chloroplast] + 2 H+, proton [chloroplast] + 2 Reduced ferredoxin [chloroplast] + [GL0501] DGDG(16:2(7Z,10Z)/16:2(7Z,10Z)) [chloroplastMembrane] + 70.4363 prot_G00842 [chloroplast] → 2 H2O, water [chloroplast] + 2 Oxidized ferredoxin [chloroplast] + [GL0501] DGDG(16:2(7Z,10Z)/16:3(7Z,10Z,13Z)) [chloroplastMembrane]
   Genes: ATBur_0_3G20070

33. sn-2 acyl-lipid omega-3 desaturase, chloroplastic (FAD7_8_h7_EXP_2), EC 1.14.19.35
   O2, oxygen [chloroplast] + 2 H+, proton [chloroplast] + 2 Reduced ferredoxin [chloroplast] + [GL0501] DGDG(16:2(7Z,10Z)/16:2(7Z,10Z)) [chloroplastMembrane] + 69.1585 prot_G01220 [chloroplast] → 2 H2O, water [chloroplast] + 2 Oxidized ferredoxin [chloroplast] + [GL0501] DGDG(16:2(7Z,10Z)/16:3(7Z,10Z,13Z)) [chloroplastMembrane]
   Genes: ATBur_0_5G14420

34. sn-2 acyl-lipid omega-3 desaturase, chloroplastic (FAD7_8_h10_EXP_1), EC 1.14.19.35
   O2, oxygen [chloroplast] + 2 H+, proton [chloroplast] + 2 Reduced ferredoxin [chloroplast] + [GL0501] DGDG(18:2(9Z,12Z)/16:3(7Z,10Z,13Z)), prokaryotic [chloroplastMembrane] + 70.4363 prot_G00842 [chloroplast] → 2 H2O, water [chloroplast] + 2 Oxidized ferredoxin [chloroplast] + [GL0501] DGDG(18:3(9Z,12Z,15Z)/16:3(7Z,10Z,13Z)), prokaryotic [chloroplastMembrane]
   Genes: ATBur_0_3G20070

35. sn-2 acyl-lipid omega-3 desaturase, chloroplastic (FAD7_8_h10_EXP_2), EC 1.14.19.35
   O2, oxygen [chloroplast] + 2 H+, proton [chloroplast] + 2 Reduced ferredoxin [chloroplast] + [GL0501] DGDG(18:2(9Z,12Z)/16:3(7Z,10Z,13Z)), prokaryotic [chloroplastMembrane] + 69.1585 prot_G01220 [chloroplast] → 2 H2O, water [chloroplast] + 2 Oxidized ferredoxin [chloroplast] + [GL0501] DGDG(18:3(9Z,12Z,15Z)/16:3(7Z,10Z,13Z)), prokaryotic [chloroplastMembrane]
   Genes: ATBur_0_5G14420

36. sn-2 acyl-lipid omega-3 desaturase, chloroplastic (FAD7_8_h1_EXP_2), EC 1.14.19.35
   O2, oxygen [chloroplast] + 2 H+, proton [chloroplast] + 2 Reduced ferredoxin [chloroplast] + [GL0501] MGDG(16:2(7Z,10Z)/16:2(7Z,10Z)) [chloroplastMembrane] + 69.1585 prot_G01220 [chloroplast] → 2 H2O, water [chloroplast] + 2 Oxidized ferredoxin [chloroplast] + [GL0501] MGDG(16:2(7Z,10Z)/16:3(7Z,10Z,13Z)) [chloroplastMembrane]
   Genes: ATBur_0_5G14420

Genes: ATBur_0_3G25030, ATBur_0_4G38080, ATBur_0_3G20070, ATBur_0_5G14420